MetaCyc:D-galactose detoxification in an organism or community that the file does not name
Subsystem of Model Exported from COBRA Toolbox (emilpaulitz/PCM), a genome-scale metabolic model of an organism or community that the file does not name. It holds 3 reactions and 6 genes.

- UDP-Glucose <=> UDP-alpha-D-galactose in the chloroplast. UDPG epimerase (EC 5.1.3.2), no gene assigned.
- Uridine triphosphate + alpha-D-Galactose 1-phosphate <=> Diphosphate, Pyrophosphate + UDP-alpha-D-galactose + H+, proton in the chloroplast. UTP:alpha-D-galactose-1-phosphate uridylyltransferase (EC 2.7.7.10, 2.7.7.64), encoded by Potri.002G077400 or Potri.005G183200 or Potri.019G034400 or Potri.006G233200. Evidence and GPR from Uniprot or BRENDA
- Adenosine 5-triphosphate + H+, proton + alpha-D-Galactose <=> Adenosine 5-diphosphate + alpha-D-Galactose 1-phosphate in the chloroplast. ATP:alpha-D-galactose 1-phosphotransferase (EC 2.7.1.6), encoded by Potri.008G102800 or Potri.010G148100. Evidence and GPR from Uniprot or BRENDA